One subsystem of KBase model GCF_000008465.1, a genome-scale metabolic model of Idiomarina loihiensis L2TR: 17 reactions and 6 genes.
The model file names no subsystems; reactions are grouped by the subsystem or pathway that their identifiers have in BiGG, VMH, KEGG or MetaCyc, so a group may be only a fragment of its pathway.

1. (S)-3-Hydroxyhexadecanoyl-CoA:NAD+ oxidoreductase, EC 1.1.1.211, 1.1.1.35
   NAD + (S)-3-Hydroxyhexadecanoyl-CoA <=> NADH + H+ + 3-Oxopalmitoyl-CoA  (cytosol)
   Genes: fadB and fadJ

2. myristoyl-CoA:acetylCoA C-myristoyltransferase, EC 2.3.1.155, 2.3.1.16
   Acetyl-CoA + Myristoyl-CoA <=> CoA + 3-Oxopalmitoyl-CoA  (cytosol)
   Genes: IL_RS04440 or (fadI and fadA)

3. Hexanoyl-CoA:acetyl-CoA C-acyltransferase, EC 2.3.1.16
   Acetyl-CoA + Hexanoyl-CoA <=> CoA + 3-Oxooctanoyl-CoA  (cytosol)
   Genes: IL_RS04440 or (fadI and fadA)

4. (S)-Hydroxyoctanoyl-CoA:NAD+ oxidoreductase, EC 1.1.1.211, 1.1.1.35
   NAD + (S)-Hydroxyoctanoyl-CoA <=> NADH + H+ + 3-Oxooctanoyl-CoA  (cytosol)
   Genes: fadB and fadJ

5. (S)-Hydroxydecanoyl-CoA hydro-lyase, EC 4.2.1.17, 4.2.1.74
   (S)-Hydroxydecanoyl-CoA <=> H2O + (2E)-Decenoyl-CoA  (cytosol)
   Genes: IL_RS09565 and fadB and fadJ

6. (S)-3-Hydroxydodecanoyl-CoA hydro-lyase, EC 4.2.1.17, 4.2.1.74
   (S)-3-Hydroxydodecanoyl-CoA <=> H2O + (2E)-Dodecenoyl-CoA  (cytosol)
   Genes: IL_RS09565 and fadB and fadJ

7. (S)-3-Hydroxytetradecanoyl-CoA:NAD+ oxidoreductase, EC 1.1.1.211, 1.1.1.35
   NAD + (S)-3-Hydroxytetradecanoyl-CoA <=> NADH + H+ + 3-Oxotetradecanoyl-CoA  (cytosol)
   Genes: fadB and fadJ

8. Lauroyl-CoA:acetyl-CoA C-acyltransferase, EC 2.3.1.16
   Acetyl-CoA + Lauroyl-CoA <=> CoA + 3-Oxotetradecanoyl-CoA  (cytosol)
   Genes: IL_RS04440 or (fadI and fadA)

9. (S)-3-Hydroxyhexadecanoyl-CoA hydro-lyase, EC 4.2.1.17, 4.2.1.74
   (S)-3-Hydroxyhexadecanoyl-CoA <=> H2O + (2E)-Hexadecenoyl-CoA  (cytosol)
   Genes: IL_RS09565 and fadB and fadJ

10. (S)-Hydroxydecanoyl-CoA:NAD+ oxidoreductase, EC 1.1.1.211, 1.1.1.35
   NAD + (S)-Hydroxydecanoyl-CoA <=> NADH + H+ + 3-Oxodecanoyl-CoA  (cytosol)
   Genes: fadB and fadJ

11. Octanoyl-CoA:acetyl-CoA C-acyltransferase, EC 2.3.1.16
   Acetyl-CoA + Octanoyl-CoA <=> CoA + 3-Oxodecanoyl-CoA  (cytosol)
   Genes: IL_RS04440 or (fadI and fadA)

12. (S)-Hydroxyoctanoyl-CoA hydro-lyase, EC 4.2.1.17, 4.2.1.74
   (S)-Hydroxyoctanoyl-CoA <=> H2O + (2E)-Octenoyl-CoA  (cytosol)
   Genes: IL_RS09565 and fadB and fadJ

13. Decanoyl-CoA:acetyl-CoA C-acyltransferase, EC 2.3.1.16
   Acetyl-CoA + Decanoyl-CoA <=> CoA + 3-Oxododecanoyl-CoA  (cytosol)
   Genes: IL_RS04440 or (fadI and fadA)

14. (S)-3-Hydroxydodecanoyl-CoA:NAD+ oxidoreductase, EC 1.1.1.211, 1.1.1.35
   NAD + (S)-3-Hydroxydodecanoyl-CoA <=> NADH + H+ + 3-Oxododecanoyl-CoA  (cytosol)
   Genes: fadB and fadJ

15. (S)-Hydroxyhexanoyl-CoA:NAD+ oxidoreductase, EC 1.1.1.211, 1.1.1.35
   NAD + (S)-Hydroxyhexanoyl-CoA <=> NADH + H+ + 3-Oxohexanoyl-CoA  (cytosol)
   Genes: fadB and fadJ

16. butanoyl-CoA:acetyl-CoA C-butanoyltransferase, EC 2.3.1.16, 2.3.1.9
   Acetyl-CoA + Butyryl-CoA <=> CoA + 3-Oxohexanoyl-CoA  (cytosol)
   Genes: IL_RS04440 or (fadI and fadA) or (fadI and fadA)

17. (S)-3-Hydroxytetradecanoyl-CoA hydro-lyase, EC 4.2.1.17, 4.2.1.74
   (S)-3-Hydroxytetradecanoyl-CoA <=> H2O + (2E)-Tetradecenoyl-CoA  (cytosol)
   Genes: IL_RS09565 and fadB and fadJ

Subsystem: Fatty acid elongation